output_orthofinder_from_HS (PaulineGHG/aucomana): 6-hydroxymethyl-dihydropterin diphosphate biosynthesis III (Chlamydia)
Organism: an organism or community that the file does not name
3 reactions and 3 genes.

1. GTP cyclohydrolase II (GTP-CYCLOHYDRO-II-RXN)
   3 H2O + GTP => 2 H+ + diphosphate + 2,5-diamino-6-(5-phospho-D-ribosylamino)pyrimidin-4(3H)-one + formate  (cytosol)
   Genes: SF1281

2. dihydroneopterin aldolase (H2NEOPTERINALDOL-RXN)
   D-erythro-7,8-dihydroneopterin => 6-(hydroxymethyl)-7,8-dihydropterin + glycolaldehyde  (cytosol)
   Genes: SF3099

3. 2-amino-4-hydroxy-6- hydroxymethyldihydropteridine pyrophosphokinase (H2PTERIDINEPYROPHOSPHOKIN-RXN)
   6-(hydroxymethyl)-7,8-dihydropterin + ATP => H+ + (7,8-dihydropterin-6-yl)methyl diphosphate + AMP  (cytosol)
   Genes: SF0134